One subsystem of 259315.0 (lanl/friendlyNets), a genome-scale metabolic model of uncultured Faecalibacterium sp.: 5 reactions and 6 genes.
The model file names no subsystems; reactions are grouped by the subsystem or pathway that their identifiers have in BiGG, VMH, KEGG or MetaCyc, so a group may be only a fragment of its pathway.

- L-Malate <-> H2O + Fumarate in the cytosol. (S)-malate hydro-lyase (fumarate-forming) (EC 4.2.1.2), encoded by SCH81643.1 or SCH59938.1 or SCH81686.1 or SCH59912.1.
- Isocitrate + NADP <-> NADPH + H+ + Oxalosuccinate in the cytosol. Isocitrate:NADP+ oxidoreductase (decarboxylating) (EC 1.1.1.42), encoded by SCH06364.1.
- Oxalosuccinate + H+ -> 2-Oxoglutarate + CO2 in the cytosol. oxalosuccinate carboxy-lyase (2-oxoglutarate-forming) (EC 1.1.1.42, 4.1.1.-), encoded by SCH06364.1.
- H2O + Acetyl-CoA + Oxaloacetate -> Citrate + CoA + H+ in the cytosol. acetyl-CoA:oxaloacetate C-acetyltransferase (thioester-hydrolysing) (EC 2.3.3.1, 2.3.3.16, 2.3.3.3), encoded by SCH45004.1.
- CoA + Succinate + ITP -> Phosphate + Succinyl-CoA + IDP in the cytosol. Succinate:CoA ligase (IDP-forming) (EC 6.2.1.4), no gene assigned.

Genes: SCH06364.1, SCH81643.1, SCH59938.1, SCH81686.1, SCH59912.1, SCH45004.1

Subsystem: Citrate cycle (TCA cycle)